One subsystem of AGORA2 Streptococcus pneumoniae GA43265, a genome-scale metabolic model of Streptococcus pneumoniae GA43265, version 2.01: 92 reactions and 3 genes.

- 10-methyl-undecanoyl-ACP + H+ + Malonyl-[acyl-carrier protein] → 12-methyl-3-oxo-tridecanoyl-ACP + acyl carrier protein + CO2 in the cytosol. 10-methyl-undecanoyl-ACPmalonyl-[acyl-carrier-protein] C-acyltransferase (decarboxylating) (EC 2.3.1.41), encoded by SPAR77_RS05425 and SPAR77_RS05400. MetaNetX MNXR47572.
- 12-methyl-3-oxo-tridecanoyl-ACP + H+ + NADPH ⇌ 12-methyl-3-hydroxy-tridecanoyl-ACP + NADP+ in the cytosol. 12-methyl-3-oxo-tridecanoyl-ACPNADP+ oxidoreductase (EC 1.1.1.100), encoded by SPAR77_RS05420. MetaNetX MNXR27700.
- 12-methyl-tridecanoyl-ACP + H+ + Malonyl-[acyl-carrier protein] → 14-methyl-3-oxo-pentadecanoyl-ACP + acyl carrier protein + CO2 in the cytosol. 12-methyl-tridecanoyl-ACPmalonyl-[acyl-carrier-protein] C-acyltransferase (decarboxylating) (EC 2.3.1.41), encoded by SPAR77_RS05425 and SPAR77_RS05400. MetaNetX MNXR47573.
- 14-methyl-3-oxo-pentadecanoyl-ACP + H+ + NADPH ⇌ 14-methyl-3-hydroxy-pentadecanoyl-ACP + NADP+ in the cytosol. 14-methyl-3-oxo-pentadecanoyl-ACPNADP+ oxidoreductase (EC 1.1.1.100), encoded by SPAR77_RS05420. MetaNetX MNXR27704.
- 2-methylpropionyl-ACP,isobutyryl-ACP + H+ + Malonyl-[acyl-carrier protein] → 4-methyl-3-oxo-pentanoyl-ACP + acyl carrier protein + CO2 in the cytosol. 2-methylpropionyl-ACPmalonyl-[acyl-carrier-protein] C-acyltransferase (decarboxylating) (EC 2.3.1.41), encoded by SPAR77_RS05400 and SPAR77_RS05425. MetaNetX MNXR47568.
- 4-methyl-3-oxo-pentanoyl-ACP + H+ + NADPH ⇌ 4-methyl-3-hydroxy-pentanoyl-ACP + NADP+ in the cytosol. 4-methyl-3-oxo-pentanoyl-ACPNADP+ oxidoreductase (EC 1.1.1.100), encoded by SPAR77_RS05420. MetaNetX MNXR27684.
- 3-methylbutanoyl-ACP,isovaleryl-ACP + H+ + Malonyl-[acyl-carrier protein] → 5-methyl-3-oxo-hexanoyl-ACP + acyl carrier protein + CO2 in the cytosol. 3-methylbutanoyl-ACPmalonyl-[acyl-carrier-protein] C-acyltransferase (decarboxylating) (EC 2.3.1.41), encoded by SPAR77_RS05400 and SPAR77_RS05425. MetaNetX MNXR47561.
- 5-methyl-3-oxo-hexanoyl-ACP + H+ + NADPH ⇌ 5-methyl-3-hydroxy-hexanoyl-ACP + NADP+ in the cytosol. 5-methyl-3-oxo-hexanoyl-ACPNADP+ oxidoreductase (EC 1.1.1.100), encoded by SPAR77_RS05420. MetaNetX MNXR27659.
- 5-methyl-3-hydroxy-hexanoyl-ACP → 5-methyl-trans-hex-2-enoyl-ACP + H2O in the cytosol. 5-methyl-3-hydroxy-hexanoyl-ACP hydro-lyase (EC 4.2.1.59), no gene assigned. MetaNetX MNXR27660.
- 5-methyl-trans-hex-2-enoyl-ACP + H+ + NADPH → 5-methyl-hexanoyl-ACP + NADP+ in the cytosol. 5mthex2eACP[c][e]:nad[c]P+ oxidoreductase (A-specific) (EC 1.3.1.10), no gene assigned. MetaNetX MNXR27661.
- 5-methyl-hexanoyl-ACP + H+ + Malonyl-[acyl-carrier protein] → 7-methyl-3-oxo-octanoyl-ACP + acyl carrier protein + CO2 in the cytosol. 5-methyl-hexanoyl-ACPmalonyl-[acyl-carrier-protein] C-acyltransferase (decarboxylating) (EC 2.3.1.41), encoded by SPAR77_RS05400 and SPAR77_RS05425. MetaNetX MNXR47562.
- 7-methyl-3-oxo-octanoyl-ACP + H+ + NADPH ⇌ 7-methyl-3-hydroxy-octanoyl-ACP + NADP+ in the cytosol. 7-methyl-3-oxo-octanoyl-ACPNADP+ oxidoreductase (EC 1.1.1.100), encoded by SPAR77_RS05420. MetaNetX MNXR27663.
- 7-methyl-3-hydroxy-octanoyl-ACP → 7-methyl-trans-oct-2-enoyl-ACP + H2O in the cytosol. 7-methyl-3-hydroxy-octanoyl-ACP hydro-lyase (EC 4.2.1.59), no gene assigned. MetaNetX MNXR27664.
- 7-methyl-trans-oct-2-enoyl-ACP + H+ + NADPH → 7-methyl-octanoyl-ACP + NADP+ in the cytosol. 7mtoct2eACP[c][e]:nad[c]P+ oxidoreductase (A-specific) (EC 1.3.1.10), no gene assigned. MetaNetX MNXR27665.
- 7-methyl-octanoyl-ACP + H+ + Malonyl-[acyl-carrier protein] → 9-methyl-3-oxo-decanoyl-ACP + acyl carrier protein + CO2 in the cytosol. 7-methyl-octanoyl-ACPmalonyl-[acyl-carrier-protein] C-acyltransferase (decarboxylating) (EC 2.3.1.41), encoded by SPAR77_RS05425 and SPAR77_RS05400. MetaNetX MNXR47563.
- 9-methyl-3-oxo-decanoyl-ACP + H+ + NADPH ⇌ 9-methyl-3-hydroxy-decanoyl-ACP + NADP+ in the cytosol. 9-methyl-3-oxo-decanoyl-ACPNADP+ oxidoreductase (EC 1.1.1.100), encoded by SPAR77_RS05420. MetaNetX MNXR27667.
- 9-methyl-3-hydroxy-decanoyl-ACP → 9-methyl-trans-dec-2-enoyl-ACP + H2O in the cytosol. 9-methyl-3-hydroxy-decanoyl-ACP hydro-lyase (EC 4.2.1.59), no gene assigned. MetaNetX MNXR27668.
- 9-methyl-trans-dec-2-enoyl-ACP + H+ + NADH → 9-methyl-decanoyl-ACP + NAD+ in the cytosol. 9-methyl-trans-dec-2-enoyl-ACPNAD+ oxidoreductase (A-specific) (EC 1.3.1.9), no gene assigned. MetaNetX MNXR27715.
- 9-methyl-decanoyl-ACP + H+ + Malonyl-[acyl-carrier protein] → 11-methyl-3-oxo-dodecanoyl-ACP + acyl carrier protein + CO2 in the cytosol. 9-methyl-decanoyl-ACPmalonyl-[acyl-carrier-protein] C-acyltransferase (decarboxylating) (EC 2.3.1.41), encoded by SPAR77_RS05400 and SPAR77_RS05425. MetaNetX MNXR47564.
- 11-methyl-3-oxo-dodecanoyl-ACP + H+ + NADPH ⇌ 11-methyl-3-hydroxy-dodecanoyl-ACP + NADP+ in the cytosol. 11-methyl-3-oxo-dodecanoyl-ACPNADP+ oxidoreductase (EC 1.1.1.100), encoded by SPAR77_RS05420. MetaNetX MNXR27671.
- 11-methyl-3-hydroxy-dodecanoyl-ACP → 11-methyl-trans-dodec-2-enoyl-ACP + H2O in the cytosol. 11-methyl-3-hydroxy-dodecanoyl-ACP hydro-lyase (EC 4.2.1.59), no gene assigned. MetaNetX MNXR27672.
- 11-methyl-trans-dodec-2-enoyl-ACP + H+ + NADH → 11-methyl-dodecanoyl-ACP + NAD+ in the cytosol. 11-methyl-trans-dodec-2-enoyl-ACPNAD+ oxidoreductase (A-specific) (EC 1.3.1.9), no gene assigned. MetaNetX MNXR27716.
- 11-methyl-dodecanoyl-ACP + H+ + Malonyl-[acyl-carrier protein] → 13-methyl-3-oxo-tetra-decanoyl-ACP + acyl carrier protein + CO2 in the cytosol. 11-methyl-dodecanoyl-ACPmalonyl-[acyl-carrier-protein] C-acyltransferase (decarboxylating) (EC 2.3.1.41), encoded by SPAR77_RS05400 and SPAR77_RS05425. MetaNetX MNXR47565.
- 13-methyl-3-oxo-tetra-decanoyl-ACP + H+ + NADPH ⇌ 13-methyl-3-hydroxy-tetra-decanoyl-ACP + NADP+ in the cytosol. 13-methyl-3-oxo-tetra-decanoyl-ACPNADP+ oxidoreductase (EC 1.1.1.100), encoded by SPAR77_RS05420. MetaNetX MNXR27675.
- 13-methyl-3-hydroxy-tetra-decanoyl-ACP → 13-methyl-trans-tetra-dec-2-enoyl-ACP + H2O in the cytosol. 13-methyl-3-hydroxy-tetra-decanoyl-ACP hydro-lyase (EC 4.2.1.59), no gene assigned. MetaNetX MNXR27676.
- 13-methyl-trans-tetra-dec-2-enoyl-ACP + H+ + NADH → 13-methyl-tetra-decanoyl-ACP + NAD+ in the cytosol. 13-methyl-trans-tetra-dec-2-enoyl-ACPNAD+ oxidoreductase (A-specific) (EC 1.3.1.9), no gene assigned. MetaNetX MNXR27717.
- 13-methyl-tetra-decanoyl-ACP + H+ + Malonyl-[acyl-carrier protein] → 15-methyl-3-oxo-hexa-decanoyl-ACP + acyl carrier protein + CO2 in the cytosol. 13-methyl-tetra-decanoyl-ACPmalonyl-[acyl-carrier-protein] C-acyltransferase (decarboxylating) (EC 2.3.1.41), encoded by SPAR77_RS05425 and SPAR77_RS05400. MetaNetX MNXR47566.
- 15-methyl-3-oxo-hexa-decanoyl-ACP + H+ + NADPH ⇌ 15-methyl-3-hydroxy-hexa-decanoyl-ACP + NADP+ in the cytosol. 15-methyl-3-oxo-hexa-decanoyl-ACPNADP+ oxidoreductase (EC 1.1.1.100), encoded by SPAR77_RS05420. MetaNetX MNXR27679.
- 15-methyl-3-hydroxy-hexa-decanoyl-ACP → 15-methyl-trans-hexa-dec-2-enoyl-ACP + H2O in the cytosol. 15-methyl-3-hydroxy-hexa-decanoyl-ACP hydro-lyase (EC 4.2.1.59), no gene assigned. MetaNetX MNXR27680.
- 15-methyl-trans-hexa-dec-2-enoyl-ACP + H+ + NADPH → 15-methyl-hexa-decanoyl-ACP + NADP+ in the cytosol. 15mtpalm2eACP[c][e]:nad[c]P+ oxidoreductase (A-specific) (EC 1.3.1.10), no gene assigned. MetaNetX MNXR27681.
- 2-methylbutanoyl-ACP,2-methylbutyryl-ACP + H+ + Malonyl-[acyl-carrier protein] → 4-methyl-3-oxo-hexanoyl-ACP + acyl carrier protein + CO2 in the cytosol. 4-methyl-3-oxo-hexanoyl-ACPmalonyl-[acyl-carrier-protein] C-acyltransferase (decarboxylating) (EC 2.3.1.41), encoded by SPAR77_RS05425 and SPAR77_RS05400. MetaNetX MNXR47554.
- 4-methyl-3-oxo-hexanoyl-ACP + H+ + NADPH ⇌ 4-methyl-3-hydroxy-hexanoyl-ACP + NADP+ in the cytosol. 4-methyl-3-oxo-hexanoyl-ACPNADP+ oxidoreductase (EC 1.1.1.100), encoded by SPAR77_RS05420. MetaNetX MNXR27634.
- 4-methyl-3-hydroxy-hexanoyl-ACP → 4-methyl-trans-hex-2-enoyl-ACP + H2O in the cytosol. 4-methyl-3-hydroxy-hexanoyl-ACP hydro-lyase (EC 4.2.1.59), no gene assigned. MetaNetX MNXR27635.
- 4-methyl-trans-hex-2-enoyl-ACP + H+ + NADPH → 4-methyl-hexanoyl-ACP + NADP+ in the cytosol. 4mthex2eACP[c][e]:nad[c]P+ oxidoreductase (A-specific) (EC 1.3.1.10), no gene assigned. MetaNetX MNXR27636.
- 4-methyl-hexanoyl-ACP + H+ + Malonyl-[acyl-carrier protein] → 6-methyl-3-oxo-octanoyl-ACP + acyl carrier protein + CO2 in the cytosol. 4-methyl-hexanoyl-ACPmalonyl-[acyl-carrier-protein] C-acyltransferase (decarboxylating) (EC 2.3.1.41), encoded by SPAR77_RS05400 and SPAR77_RS05425. MetaNetX MNXR47555.
- 6-methyl-3-oxo-octanoyl-ACP + H+ + NADPH ⇌ 6-methyl-3-hydroxy-octanoyl-ACP + NADP+ in the cytosol. 6-methyl-3-oxo-octanoyl-ACPNADP+ oxidoreductase (EC 1.1.1.100), encoded by SPAR77_RS05420. MetaNetX MNXR27638.
- 6-methyl-3-hydroxy-octanoyl-ACP → 6-methyl-trans-oct-2-enoyl-ACP + H2O in the cytosol. 6-methyl-3-hydroxy-octanoyl-ACP hydro-lyase (EC 4.2.1.59), no gene assigned. MetaNetX MNXR27639.
- 6-methyl-trans-oct-2-enoyl-ACP + H+ + NADH → 6-methyl-octanoyl-ACP + NAD+ in the cytosol. 6-methyl-trans-oct-2-enoyl-ACPNAD+ oxidoreductase (A-specific) (EC 1.3.1.9), no gene assigned. MetaNetX MNXR27708.
- 6-methyl-octanoyl-ACP + H+ + Malonyl-[acyl-carrier protein] → 8-methyl-3-oxo-decanoyl-ACP + acyl carrier protein + CO2 in the cytosol. 6-methyl-octanoyl-ACPmalonyl-[acyl-carrier-protein] C-acyltransferase (decarboxylating) (EC 2.3.1.41), encoded by SPAR77_RS05400 and SPAR77_RS05425. MetaNetX MNXR47556.
- 8-methyl-3-oxo-decanoyl-ACP + H+ + NADPH ⇌ 8-methyl-3-hydroxy-decanoyl-ACP + NADP+ in the cytosol. 8-methyl-3-oxo-decanoyl-ACPNADP+ oxidoreductase (EC 1.1.1.100), encoded by SPAR77_RS05420. MetaNetX MNXR27642.
- 8-methyl-3-hydroxy-decanoyl-ACP → 8-methyl-trans-dec-2-enoyl-ACP + H2O in the cytosol. 8-methyl-3-hydroxy-decanoyl-ACP hydro-lyase (EC 4.2.1.59), no gene assigned. MetaNetX MNXR27643.
- 8-methyl-trans-dec-2-enoyl-ACP + H+ + NADH → 8-methyl-decanoyl-ACP + NAD+ in the cytosol. 8-methyl-trans-dec-2-enoyl-ACPNAD+ oxidoreductase (A-specific) (EC 1.3.1.9), no gene assigned. MetaNetX MNXR27709.
- 8-methyl-decanoyl-ACP + H+ + Malonyl-[acyl-carrier protein] → 10-methyl-3-oxo-dodecanoyl-ACP + acyl carrier protein + CO2 in the cytosol. 8-methyl-decanoyl-ACPmalonyl-[acyl-carrier-protein] C-acyltransferase (decarboxylating) (EC 2.3.1.41), encoded by SPAR77_RS05425 and SPAR77_RS05400. MetaNetX MNXR47557.
- 10-methyl-3-oxo-dodecanoyl-ACP + H+ + NADPH ⇌ 10-methyl-3-hydroxy-dodecanoyl-ACP + NADP+ in the cytosol. 10-methyl-3-oxo-dodecanoyl-ACPNADP+ oxidoreductase (EC 1.1.1.100), encoded by SPAR77_RS05420. MetaNetX MNXR27646.
- 10-methyl-3-hydroxy-dodecanoyl-ACP → 10-methyl-trans-dodec-2-enoyl-ACP + H2O in the cytosol. 10-methyl-3-hydroxy-dodecanoyl-ACP hydro-lyase (EC 4.2.1.59), no gene assigned. MetaNetX MNXR27647.
- 10-methyl-trans-dodec-2-enoyl-ACP + H+ + NADPH → 10-methyl-dodecanoyl-ACP + NADP+ in the cytosol. 10mtddec2eACP[c][e]:nad[c]P+ oxidoreductase (A-specific) (EC 1.3.1.10), no gene assigned. MetaNetX MNXR27648.
- 10-methyl-dodecanoyl-ACP + H+ + Malonyl-[acyl-carrier protein] → 12-methyl-3-oxo-tetra-decanoyl-ACP + acyl carrier protein + CO2 in the cytosol. 10-methyl-dodecanoyl-ACPmalonyl-[acyl-carrier-protein] C-acyltransferase (decarboxylating) (EC 2.3.1.41), encoded by SPAR77_RS05425 and SPAR77_RS05400. MetaNetX MNXR47558.
- 12-methyl-3-oxo-tetra-decanoyl-ACP + H+ + NADPH ⇌ 12-methyl-3-hydroxy-tetra-decanoyl-ACP + NADP+ in the cytosol. 12-methyl-3-oxo-tetra-decanoyl-ACPNADP+ oxidoreductase (EC 1.1.1.100), encoded by SPAR77_RS05420. MetaNetX MNXR27650.
- 12-methyl-3-hydroxy-tetra-decanoyl-ACP → 12-methyl-trans-tetra-dec-2-enoyl-ACP + H2O in the cytosol. 12-methyl-3-hydroxy-tetra-decanoyl-ACP hydro-lyase (EC 4.2.1.59), no gene assigned. MetaNetX MNXR27651.
- 12-methyl-trans-tetra-dec-2-enoyl-ACP + H+ + NADH → 12-methyl-tetra-decanoyl-ACP + NAD+ in the cytosol. 12-methyl-trans-tetra-dec-2-enoyl-ACPNAD+ oxidoreductase (A-specific) (EC 1.3.1.9), no gene assigned. MetaNetX MNXR27711.
- 12-methyl-tetra-decanoyl-ACP + H+ + Malonyl-[acyl-carrier protein] → 14-methyl-3-oxo-hexa-decanoyl-ACP + acyl carrier protein + CO2 in the cytosol. 12-methyl-tetra-decanoyl-ACPmalonyl-[acyl-carrier-protein] C-acyltransferase (decarboxylating) (EC 2.3.1.41), encoded by SPAR77_RS05425 and SPAR77_RS05400. MetaNetX MNXR47559.
- 14-methyl-3-oxo-hexa-decanoyl-ACP + H+ + NADPH ⇌ 14-methyl-3-hydroxy-hexa-decanoyl-ACP + NADP+ in the cytosol. 14-methyl-3-oxo-hexa-decanoyl-ACPNADP+ oxidoreductase (EC 1.1.1.100), encoded by SPAR77_RS05420. MetaNetX MNXR27654.
- 14-methyl-3-hydroxy-hexa-decanoyl-ACP → 14-methyl-trans-hexa-dec-2-enoyl-ACP + H2O in the cytosol. 14-methyl-3-hydroxy-hexa-decanoyl-ACP hydro-lyase (EC 4.2.1.59), no gene assigned. MetaNetX MNXR27655.
- 14-methyl-trans-hexa-dec-2-enoyl-ACP + H+ + NADPH → 14-methyl-hexa-decanoyl-ACP + NADP+ in the cytosol. 14mtpalm2eACP[c][e]:nad[c]P+ oxidoreductase (A-specific) (EC 1.3.1.10), no gene assigned. MetaNetX MNXR27656.
- 4-methyl-pentanoyl-ACP + H+ + Malonyl-[acyl-carrier protein] → 6-methyl-3-oxo-heptanoyl-ACP + acyl carrier protein + CO2 in the cytosol. 4-methyl-pentanoyl-ACPmalonyl-[acyl-carrier-protein] C-acyltransferase (decarboxylating) (EC 2.3.1.41), encoded by SPAR77_RS05400 and SPAR77_RS05425. MetaNetX MNXR47569.
- 6-methyl-3-oxo-heptanoyl-ACP + H+ + NADPH ⇌ 6-methyl-3-hydroxy-heptanoyl-ACP + NADP+ in the cytosol. 6-methyl-3-oxo-heptanoyl-ACPNADP+ oxidoreductase (EC 1.1.1.100), encoded by SPAR77_RS05420. MetaNetX MNXR27688.
- 6-methyl-heptanoyl-ACP + H+ + Malonyl-[acyl-carrier protein] → 8-methyl-3-oxo-nonanoyl-ACP + acyl carrier protein + CO2 in the cytosol. 6-methyl-heptanoyl-ACPmalonyl-[acyl-carrier-protein] C-acyltransferase (decarboxylating) (EC 2.3.1.41), encoded by SPAR77_RS05400 and SPAR77_RS05425. MetaNetX MNXR47570.
- 8-methyl-3-oxo-nonanoyl-ACP + H+ + NADPH ⇌ 8-methyl-3-hydroxy-nonanoyl-ACP + NADP+ in the cytosol. 8-methyl-3-oxo-nonanoyl-ACPNADP+ oxidoreductase (EC 1.1.1.100), encoded by SPAR77_RS05420. MetaNetX MNXR27692.
- 8-methyl-nonanoyl-ACP + H+ + Malonyl-[acyl-carrier protein] → 10-methyl-3-oxo-undecanoyl-ACP + acyl carrier protein + CO2 in the cytosol. 8-methyl-nonanoyl-ACPmalonyl-[acyl-carrier-protein] C-acyltransferase (decarboxylating) (EC 2.3.1.41), encoded by SPAR77_RS05425 and SPAR77_RS05400. MetaNetX MNXR47571.
- 10-methyl-3-oxo-undecanoyl-ACP + H+ + NADPH ⇌ 10-methyl-3-hydroxy-undecanoyl-ACP + NADP+ in the cytosol. 10-methyl-3-oxo-undecanoyl-ACPNADP+ oxidoreductase (EC 1.1.1.100), encoded by SPAR77_RS05420. MetaNetX MNXR27696.
- Acetyl-ACP + H+ + Malonyl-[acyl-carrier protein] → acyl carrier protein + Acetoacetyl-ACP + CO2 in the cytosol. beta-ketoacyl-ACP synthase (EC 2.3.1.41), encoded by SPAR77_RS05400 and SPAR77_RS05425. MetaNetX MNXR83172.
- Acetoacetyl-ACP + H+ + NADPH ⇌ (3R)-3-Hydroxyacyl-[acyl-carrier protein] + NADP+ in the cytosol. 3-oxoacyl-[acyl-carrier-protein] reductase (n-C4:0) (EC 1.1.1.100), encoded by SPAR77_RS05420. MetaNetX MNXR74285.
- (3R)-3-Hydroxyacyl-[acyl-carrier protein] → But-2-enoyl-[acyl-carrier protein] + H2O in the cytosol. 3-hydroxyacyl-[acyl-carrier-protein] dehydratase (n-C4:0) (EC 4.2.1.59), no gene assigned. MetaNetX MNXR71008.
- But-2-enoyl-[acyl-carrier protein] + H+ + NADH → Butyryl-ACP (n-C4:0ACP) + NAD+ in the cytosol. enoyl-[acyl-carrier-protein] reductase (NADH) (n-C4:0) (EC 1.3.1.9), no gene assigned.
- Butyryl-ACP (n-C4:0ACP) + H+ + Malonyl-[acyl-carrier protein] → 3-Oxohexanoyl-[acyl-carrier protein] + acyl carrier protein + CO2 in the cytosol. 3-oxoacyl-[acyl-carrier-protein] synthase (n-C6:0) (EC 2.3.1.41), encoded by SPAR77_RS05425 and SPAR77_RS05400. MetaNetX MNXR81385.
- 3-Oxohexanoyl-[acyl-carrier protein] + H+ + NADPH ⇌ (R)-3-Hydroxyhexanoyl-[acyl-carrier protein] + NADP+ in the cytosol. 3-oxoacyl-[acyl-carrier-protein] reductase (n-C6:0) (EC 1.1.1.100), encoded by SPAR77_RS05420. MetaNetX MNXR68190.
- (R)-3-Hydroxyhexanoyl-[acyl-carrier protein] → H2O + trans-Hex-2-enoyl-[acyl-carrier protein] in the cytosol. 3-hydroxyacyl-[acyl-carrier-protein] dehydratase (n-C6:0) (EC 4.2.1.59), no gene assigned. MetaNetX MNXR68177.
- H+ + NADH + trans-Hex-2-enoyl-[acyl-carrier protein] → Hexanoyl-ACP (n-C6:0ACP) + NAD+ in the cytosol. enoyl-[acyl-carrier-protein] reductase (NADH) (n-C6:0) (EC 1.3.1.9), no gene assigned. MetaNetX MNXR68780.
- H+ + Hexanoyl-ACP (n-C6:0ACP) + Malonyl-[acyl-carrier protein] → 3-Oxooctanoyl-[acyl-carrier protein] + acyl carrier protein + CO2 in the cytosol. 3-oxoacyl-[acyl-carrier-protein] synthase (n-C8:0) (EC 2.3.1.41), encoded by SPAR77_RS05400 and SPAR77_RS05425. MetaNetX MNXR81386.
- 3-Oxooctanoyl-[acyl-carrier protein] + H+ + NADPH ⇌ (R)-3-Hydroxyoctanoyl-[acyl-carrier protein] + NADP+ in the cytosol. 3-oxoacyl-[acyl-carrier-protein] reductase (n-C8:0) (EC 1.1.1.100), encoded by SPAR77_RS05420. MetaNetX MNXR68191.
- (R)-3-Hydroxyoctanoyl-[acyl-carrier protein] → H2O + trans-Oct-2-enoyl-[acyl-carrier protein] in the cytosol. 3-hydroxyacyl-[acyl-carrier-protein] dehydratase (n-C8:0) (EC 4.2.1.59), no gene assigned. MetaNetX MNXR68178.
- H+ + NADH + trans-Oct-2-enoyl-[acyl-carrier protein] → NAD+ + Octanoyl-ACP (n-C8:0ACP) in the cytosol. enoyl-[acyl-carrier-protein] reductase (NADH) (n-C8:0) (EC 1.3.1.9), no gene assigned. MetaNetX MNXR68782.
- H+ + Malonyl-[acyl-carrier protein] + Octanoyl-ACP (n-C8:0ACP) → 3-Oxodecanoyl-[acyl-carrier protein] + acyl carrier protein + CO2 in the cytosol. 3-oxoacyl-[acyl-carrier-protein] synthase (n-C10:0) (EC 2.3.1.41), encoded by SPAR77_RS05425 and SPAR77_RS05400. MetaNetX MNXR81380.
- 3-Oxodecanoyl-[acyl-carrier protein] + H+ + NADPH ⇌ (R)-3-Hydroxydecanoyl-[acyl-carrier protein] + NADP+ in the cytosol. 3-oxoacyl-[acyl-carrier-protein] reductase (n-C10:0) (EC 1.1.1.100), encoded by SPAR77_RS05420. MetaNetX MNXR68183.
- (R)-3-Hydroxydecanoyl-[acyl-carrier protein] → H2O + trans-Dec-2-enoyl-[acyl-carrier protein] in the cytosol. 3-hydroxyacyl-[acyl-carrier-protein] dehydratase (n-C10:0) (EC 4.2.1.59), no gene assigned. MetaNetX MNXR68167.
- H+ + NADH + trans-Dec-2-enoyl-[acyl-carrier protein] → Decanoyl-ACP (n-C10:0ACP) + NAD+ in the cytosol. enoyl-[acyl-carrier-protein] reductase (NADH) (n-C10:0) (EC 1.3.1.9), no gene assigned. MetaNetX MNXR68768.
- Decanoyl-ACP (n-C10:0ACP) + H+ + Malonyl-[acyl-carrier protein] → 3-Oxododecanoyl-[acyl-carrier protein] + acyl carrier protein + CO2 in the cytosol. 3-oxoacyl-[acyl-carrier-protein] synthase (n-C12:0) (EC 2.3.1.41), encoded by SPAR77_RS05400 and SPAR77_RS05425. MetaNetX MNXR81381.
- 3-Oxododecanoyl-[acyl-carrier protein] + H+ + NADPH ⇌ (R)-3-Hydroxydodecanoyl-[acyl-carrier protein] + NADP+ in the cytosol. 3-oxoacyl-[acyl-carrier-protein] reductase (n-C12:0) (EC 1.1.1.100), encoded by SPAR77_RS05420. MetaNetX MNXR68184.
- (R)-3-Hydroxydodecanoyl-[acyl-carrier protein] → H2O + trans-Dodec-2-enoyl-[acyl-carrier protein] in the cytosol. 3-hydroxyacyl-[acyl-carrier-protein] dehydratase (n-C12:0) (EC 4.2.1.59), no gene assigned. MetaNetX MNXR68168.
- H+ + NADH + trans-Dodec-2-enoyl-[acyl-carrier protein] → Dodecanoyl-ACP (n-C12:0ACP) + NAD+ in the cytosol. enoyl-[acyl-carrier-protein] reductase (NADH) (n-C12:0) (EC 1.3.1.9), no gene assigned. MetaNetX MNXR68770.
- Dodecanoyl-ACP (n-C12:0ACP) + H+ + Malonyl-[acyl-carrier protein] → 3-Oxotetradecanoyl-[acyl-carrier protein] + acyl carrier protein + CO2 in the cytosol. 3-oxoacyl-[acyl-carrier-protein] synthase (n-C14:0) (EC 2.3.1.41), encoded by SPAR77_RS05425 and SPAR77_RS05400. MetaNetX MNXR81382.
- 3-Oxotetradecanoyl-[acyl-carrier protein] + H+ + NADPH ⇌ (R)-3-Hydroxytetradecanoyl-[acyl-carrier protein] + NADP+ in the cytosol. 3-oxoacyl-[acyl-carrier-protein] reductase (n-C14:0) (EC 1.1.1.100), encoded by SPAR77_RS05420. MetaNetX MNXR68185.
- (R)-3-Hydroxytetradecanoyl-[acyl-carrier protein] → H2O + trans-Tetradec-2-enoyl-[acyl-carrier protein] in the cytosol. 3-hydroxyacyl-[acyl-carrier-protein] dehydratase (n-C14:0) (EC 4.2.1.59), no gene assigned. MetaNetX MNXR68170.
- H+ + NADH + trans-Tetradec-2-enoyl-[acyl-carrier protein] → Myristoyl-ACP (n-C14:0ACP) + NAD+ in the cytosol. enoyl-[acyl-carrier-protein] reductase (NADH) (n-C14:0) (EC 1.3.1.9), no gene assigned. MetaNetX MNXR68773.
- H+ + Malonyl-[acyl-carrier protein] + Myristoyl-ACP (n-C14:0ACP) → 3-Oxohexadecanoyl-[acyl-carrier protein] + acyl carrier protein + CO2 in the cytosol. 3-oxoacyl-[acyl-carrier-protein] synthase (n-C16:0) (EC 2.3.1.41), encoded by SPAR77_RS05400 and SPAR77_RS05425. MetaNetX MNXR81383.
- 3-Oxohexadecanoyl-[acyl-carrier protein] + H+ + NADPH ⇌ R-3-hydroxypalmitoyl-[acyl-carrier protein] + NADP+ in the cytosol. 3-oxoacyl-[acyl-carrier-protein] reductase (n-C16:0) (EC 1.1.1.100), encoded by SPAR77_RS05420. MetaNetX MNXR68186.
- R-3-hydroxypalmitoyl-[acyl-carrier protein] → H2O + trans-Hexadec-2-enoyl-[acyl-carrier protein] in the cytosol. 3-hydroxyacyl-[acyl-carrier-protein] dehydratase (n-C16:0) (EC 4.2.1.59), no gene assigned. MetaNetX MNXR68172.
- H+ + NADH + trans-Hexadec-2-enoyl-[acyl-carrier protein] → NAD+ + Palmitoyl-ACP (n-C16:0ACP) in the cytosol. enoyl-[acyl-carrier-protein] reductase (NADH) (n-C16:0) (EC 1.3.1.9), no gene assigned. MetaNetX MNXR74372.
- H+ + Malonyl-[acyl-carrier protein] + Palmitoyl-ACP (n-C16:0ACP) → 3-Oxooctadecanoyl-[acyl-carrier protein] + acyl carrier protein + CO2 in the cytosol. 3-oxoacyl-[acyl-carrier-protein] synthase (n-C18:0) (EC 2.3.1.41), encoded by SPAR77_RS05400 and SPAR77_RS05425. MetaNetX MNXR79893.
- 3-Oxooctadecanoyl-[acyl-carrier protein] + H+ + NADPH ⇌ (R)-3-Hydroxyoctadecanoyl-[acyl-carrier protein] + NADP+ in the cytosol. 3-oxoacyl-[acyl-carrier-protein] reductase (n-C18:0) (EC 1.1.1.100), encoded by SPAR77_RS05420. MetaNetX MNXR27735.
- (R)-3-Hydroxyoctadecanoyl-[acyl-carrier protein] → H2O + trans-octadec-2-enoyl-[acyl-carrier protein] in the cytosol. 3-hydroxyacyl-[acyl-carrier-protein] dehydratase (n-C18:0) (EC 4.2.1.59), no gene assigned. MetaNetX MNXR27736.
- H+ + NADH + trans-octadec-2-enoyl-[acyl-carrier protein] → NAD+ + Octadecanoyl-ACP (n-C18:0ACP) in the cytosol. enoyl-[acyl-carrier-protein] reductase (NADH) (n-C18:0) (EC 1.3.1.9), no gene assigned. MetaNetX MNXR27738.

Subsystem: Fatty acid synthesis